coh2_transposed_filled_constrained (YahyaFarooqi/AntiGEM): Alternate Carbon Metabolism
Organism: Bacillus subtilis subsp. subtilis str. 168
6 reactions and 7 genes.
The model file names no subsystems; reactions are grouped by the subsystem or pathway that their identifiers have in BiGG, VMH, KEGG or MetaCyc, so a group may be only a fragment of its pathway.

1. Glycerol kinase (GLYK), EC 2.7.1.30
   ATP + Glycerol → ADP + Glycerol 3-phosphate + H+  (cytosol)
   Genes: glpK
   Rhea 21644, 21645; KEGG R00847; MetaNetX MNXR100348

2. Deoxyribose-phosphate aldolase (DRPA), EC 4.1.2.4
   Acetaldehyde + Glyceraldehyde 3-phosphate → 2-Deoxy-D-ribose 5-phosphate  (cytosol)
   Genes: deoC
   Rhea 12823, 12822; KEGG R01066; MetaNetX MNXR97787

3. Phosphopentomutase 2 (deoxyribose) (PPM2), EC 5.4.2.7
   2-Deoxy-D-ribose 5-phosphate → 2-Deoxy-D-ribose 1-phosphate  (cytosol)
   Genes: deoB
   Rhea 25208, 27660; KEGG R02749; MetaNetX MNXR103116

4. Phosphopentomutase (PPM), EC 5.4.2.7, 5.4.2.2
   Alpha-D-Ribose 5-phosphate → Alpha-D-Ribose 1-phosphate  (cytosol)
   Genes: deoB
   MetaNetX MNXR103115

5. Aldehyde dehydrogenase (acetaldehyde, NAD) (ALDD2x), EC 1.2.1.3, 1.2.1.5
   Acetaldehyde + H2O + NAD+ → Acetate + 2 H+ + NADH  (cytosol)
   Genes: aldX or aldY or dhaS
   Rhea 25294, 25297; KEGG R00710; MetaNetX MNXR95749

6. Phosphoglucomutase (PGMT), EC 5.4.2.2, 5.4.2.8, 5.4.2.5
   D-Glucose 6-phosphate → D-Glucose 1-phosphate  (cytosol)
   Genes: glmM
   KEGG R08639; MetaNetX MNXR102548

Genes: glpK, deoC, deoB, aldX, aldY, dhaS, glmM